One subsystem of Oribacterium_sp._P6A1_[OrispP6A1_FD]-draft (thh32/MiMiC2), a genome-scale metabolic model of Oribacterium sp. P6A1: 8 reactions and 4 genes.

1. S-Adenosyl-L-methionine:uroporphyrin-III C-methyltransferase, EC 2.1.1.107
   2 S-Adenosyl-L-methionine + UroporphyrinogenIII <=> H+ + 2 S-Adenosyl-homocysteine + Precorrin 2  (cytosol)
   Genes: scaffold00040_13761_13090

2. S-Adenosyl-L-methionine:precorrin-3B C17-methyltransferase, EC 2.1.1.131
   S-Adenosyl-L-methionine + Precorrin 3B <=> 2 H+ + S-Adenosyl-homocysteine + Precorrin 4  (cytosol)
   Genes: scaffold00012_64800_64051

3. S-adenosyl-L-methionine:precorrin-4 C11 methyltransferase, EC 2.1.1.133
   S-Adenosyl-L-methionine + Precorrin 4 <=> H+ + S-Adenosyl-homocysteine + Precorrin 5  (cytosol)
   Genes: scaffold00012_79478_78717

4. precorrin-3B C17-methyltransferase, EC 2.1.1.131
   S-Adenosyl-L-methionine + Cobalt-precorrin 3 <=> S-Adenosyl-homocysteine + Cobalt-precorrin 4  (cytosol)
   Genes: scaffold00012_64800_64051

5. S-adenosyl-L-methionine:uroporphyrinogen-III C-methyltransferase, EC 2.1.1.107
   S-Adenosyl-L-methionine + UroporphyrinogenIII <=> H+ + S-Adenosyl-homocysteine + Precorrin 1  (cytosol)
   Genes: scaffold00040_13761_13090

6. S-adenosyl-L-methionine:precorrin-1 C-methyltransferase, EC 2.1.1.107
   S-Adenosyl-L-methionine + Precorrin 1 <=> S-Adenosyl-homocysteine + Precorrin 2  (cytosol)
   Genes: scaffold00040_13761_13090

7. cobalt-precorrin-4 methyltransferase, EC 2.1.1.133
   S-Adenosyl-L-methionine + Cobalt-precorrin 4 => H+ + S-Adenosyl-homocysteine + Cobalt-precorrin 5  (cytosol)
   Genes: scaffold00012_79478_78717

8. rxn06887, EC 6.3.5.9
   2 H2O + 2 ATP + 2 L-Glutamine + Hydrogenobyrinate => 2 Phosphate + 2 H+ + 2 ADP + 2 L-Glutamate + Hydrogenobyrinate diamide  (cytosol)
   Genes: scaffold00012_61646_60312

Genes: scaffold00040_13761_13090, scaffold00012_64800_64051, scaffold00012_79478_78717, scaffold00012_61646_60312

Subsystem: cob(II)yrinate a,c-diamide biosynthesis II (late cobalt incorporation)